A KEGG organism pathway
Organism: Bifidobacterium catenulatum subsp. puerorum PV20-2 (Prokaryotes > Bacteria > Actinomycetota > Bifidobacterium)
Derived from the reference map by orthology, which does not show that the pathway is active here.
Only part of this genome's gene assignments is listed here.

## Genes
  AH68_00815: aspartate-semialdehyde dehydrogenase [K00133; EC 1.2.1.11]

The pathway described above: Monobactam biosynthesis - Bifidobacterium catenulatum subsp. puerorum PV20-2
KEGG pathway bka00261
Class: Metabolism > Biosynthesis of other secondary metabolites
